Aquifex aeolicus VF5 (ModelSEED/ProjectNotebooks): Pyrimidine metabolism
Organism: Aquifex aeolicus VF5
30 reactions and 28 genes.
The model file names no subsystems; reactions are grouped by the subsystem or pathway that their identifiers have in BiGG, VMH, KEGG or MetaCyc, so a group may be only a fragment of its pathway.

- PRPP + Uracil => PPi + UMP in the cytosol. UMP:pyrophosphate phosphoribosyltransferase (EC 2.4.2.9), encoded by peg_1498.
- ATP + UMP <=> UDP + ADP in the cytosol. ATP:nucleoside-phosphate phosphotransferase (EC 2.7.4.14, 2.7.4.22, 2.7.4.4), encoded by peg_504.
- ITP + Cytidine <=> CMP + IDP in the cytosol. ITP:cytidine 5'-phosphotransferase (EC 2.7.1.48), encoded by peg_1491.
- ribose-5-phosphate + Uracil <=> Pseudouridine 5'-phosphate + H2O in the cytosol. Uracil hydro-lyase (adding D-ribose 5-phosphate) (EC 3.2.-.-, 4.2.1.70), encoded by peg_497 or peg_529 or peg_1024 or peg_404 or peg_1219.
- UDP + ATP <=> ADP + UTP in the cytosol. ATP:nucleoside-diphosphate phosphatransferase (EC 2.7.4.6), encoded by peg_1108.
- UTP + ATP + NH3 <=> ADP + Phosphate + CTP + 2 H+ in the cytosol. UTP:ammonia ligase(ADP-forming) (EC 6.3.4.2), encoded by peg_932.
- CTP + H2O + H+ => UTP + NH3 in the cytosol. CTP aminohydrolase (EC 3.5.4.13), encoded by peg_1119.
- UTP + ATP + L-Glutamine + H2O => ADP + L-Glutamate + Phosphate + CTP + 2 H+ in the cytosol. UTP:ammonia ligase(ADP-forming) (EC 6.3.4.2), encoded by peg_932.
- ATP + CDP <=> ADP + CTP in the cytosol. ATP:nucleoside-diphosphate phosphatransferase (EC 2.7.4.6), encoded by peg_1108.
- UTP + H2O => PPi + UMP in the cytosol. Uridine triphosphate pyrophosphohydrolase (EC 3.6.1.19, 3.6.1.8), encoded by peg_248.
- S-Dihydroorotate + H2O <=> N-Carbamoyl-L-aspartate + H+ in the cytosol. (S)-Dihydroorotate amidohydrolase (EC 3.5.2.3), encoded by peg_566.
- CMP + ATP <=> ADP + CDP in the cytosol. ATP:CMP phosphotransferase (EC 2.7.4.14, 2.7.4.25), encoded by peg_1491.
- trdrd + CDP => trdox + dCDP + H2O in the cytosol. 2'-Deoxycytidine diphosphate:oxidized-thioredoxin 2'-oxidoreductase (EC 1.17.4.1), encoded by peg_1055 or peg_77.
- dCDP + ATP <=> ADP + dCTP in the cytosol. ATP:nucleoside-diphosphate phosphatransferase (EC 2.7.4.6), encoded by peg_1108.
- dCTP + H2O + H+ => dUTP + NH3 in the cytosol. dCTP aminohydrolase (EC 3.5.4.13), encoded by peg_1119.
- ATP + dUDP <=> ADP + dUTP in the cytosol. ATP:nucleoside-diphosphate phosphatransferase (EC 2.7.4.6), encoded by peg_1108.
- dUTP + H2O => PPi + dUMP in the cytosol. dUTP nucleotidohydrolase (EC 3.6.1.19, 3.6.1.23), encoded by peg_167 or peg_248.
- 5-10-Methylenetetrahydrofolate + dUMP => Dihydrofolate + dTMP in the cytosol. 5,10-Methylenetetrahydrofolate:dUMP C-methyltransferase (EC 2.1.1.45), encoded by GAP.
- dTMP + ATP <=> ADP + dTDP in the cytosol. ATP:dTMP phosphotransferase (EC 2.7.4.12, 2.7.4.13, 2.7.4.9), encoded by peg_677.
- dTDP + ATP <=> ADP + TTP in the cytosol. ATP:nucleoside-diphosphate phosphatransferase (EC 2.7.4.6), encoded by peg_1108.
- dUMP + H2O => Phosphate + Deoxyuridine + H+ in the cytosol. 5'-nucleotidase (dUMP) (EC 3.1.3.5), encoded by peg_580.
- ATP + dUMP <=> ADP + dUDP in the cytosol. ATP:dTMP phosphotransferase (EC 2.7.4.4, 2.7.4.9), encoded by peg_504.
- ATP + dCMP <=> ADP + dCDP in the cytosol. ATP:CMP phosphotransferase (EC 2.7.4.14, 2.7.4.25), encoded by peg_1491.
- trdox + NADPH + H+ <=> trdrd + NADP in the cytosol. TRDR (EC 1.6.4.5, 1.8.1.9), encoded by peg_365.
- UDP + trdrd => trdox + dUDP + H2O in the cytosol. 2'-Deoxyuridine 5'-diphosphate:oxidized-thioredoxin (EC 1.17.4.1), encoded by peg_1055 or peg_77.
- 2 ATP + H2CO3 + L-Glutamine + H2O => 2 ADP + L-Glutamate + Carbamoylphosphate + Phosphate + H+ in the cytosol. Carbon-dioxide:L-glutamine amido-ligase (ADP-forming, (EC 6.3.5.5), encoded by peg_1453 or peg_812 or peg_302.
- Carbamoylphosphate + L-Aspartate => N-Carbamoyl-L-aspartate + Phosphate + 2 H+ in the cytosol. Carbamoyl-phosphate:L-aspartate carbamoyltransferase (EC 2.1.3.2), encoded by peg_301.
- S-Dihydroorotate + O2 => Orotate + H2O2 in the cytosol. (S)-Dihydroorotate:oxygen oxidoreductase (EC 1.3.3.1, 1.3.98.1), encoded by peg_908 and peg_36.
- Orotate + PRPP => PPi + Orotidylic acid in the cytosol. Orotidine-5'-phosphate:pyrophosphate phosphoribosyltransferase (EC 2.4.2.10), encoded by peg_1325.
- Orotidylic acid + H+ => CO2 + UMP in the cytosol. Orotidine-5'-phosphate carboxy-lyase (EC 4.1.1.23), encoded by peg_1100.

Genes: peg_1498, peg_1100, peg_1491, peg_1055, peg_77, peg_497, peg_529, peg_1024, peg_404, peg_1219, peg_301, peg_1108, peg_504, peg_1119, peg_566, peg_365, GAP, peg_580, peg_677, peg_167, peg_248, peg_932, peg_1453, peg_812, peg_302, peg_1325, peg_908, peg_36